Pathway: Metabolic pathways - Microbacterium sp. che218 (part 3 of 4)
KEGG pathway micm01100
Organism: Microbacterium sp. che218 (Prokaryotes > Bacteria > Actinomycetota > Microbacterium)
Genes are placed on KEGG's reference pathway by orthology. The organism may not use every step.
Only part of this genome's gene assignments is listed here.

Further reactions:
- 5-Methylthio-D-ribose <=> S-Methyl-5-thio-D-ribose 1-phosphate. ATP + 5-Methylthio-D-ribose <=> ADP + S-Methyl-5-thio-D-ribose 1-phosphate (R04143, EC 2.7.1.100). Catalysed by 5-methylthioribose kinase: mtnK (CHE218_24400).
- S-Methyl-5-thio-D-ribose 1-phosphate <=> S-Methyl-5-thio-D-ribulose 1-phosphate (R04420, EC 5.3.1.23). Catalysed by methylthioribose-1-phosphate isomerase: CHE218_24430.
- 2,3-Diketo-5-methylthiopentyl-1-phosphate <=> 1,2-Dihydroxy-5-(methylthio)pent-1-en-3-one. 2,3-Diketo-5-methylthiopentyl-1-phosphate + H2O <=> 1,2-Dihydroxy-5-(methylthio)pent-1-en-3-one + Orthophosphate (R07395, EC 3.1.3.77). Catalysed by enolase-phosphatase E1: mtnC (CHE218_24420).
- Chorismate <=> 2-Amino-2-deoxyisochorismate. 2-Amino-2-deoxyisochorismate + L-Glutamate <=> Chorismate + L-Glutamine (R08956, EC 2.6.1.86). Catalysed by 2-amino-4-deoxychorismate synthase: phzE (CHE218_10900).
- Dolichyl phosphate D-mannose + [Protein]-L-serine <=> (Man)1 (Ser/Thr)1. Dolichyl phosphate D-mannose + [Protein]-L-serine <=> Dolichyl phosphate + G13027 (R07620, EC 2.4.1.109). Catalysed by dolichyl-phosphate-mannose-protein mannosyltransferase: CHE218_33450.
- 5-Aminopentanoate <=> 5-Oxopentanoate. 5-Aminopentanoate + 2-Oxoglutarate <=> 5-Oxopentanoate + L-Glutamate (R02274, EC 2.6.1.48). Catalysed by 4-aminobutyrate aminotransferase / (S)-3-amino-2-methylpropionate transaminase / 5-aminovalerate transaminase: gabT (CHE218_29100).
- Isochorismate <=> 2-Succinyl-5-enolpyruvyl-6-hydroxy-3-cyclohexene-1-carboxylate. Isochorismate + 2-Oxoglutarate <=> 2-Succinyl-5-enolpyruvyl-6-hydroxy-3-cyclohexene-1-carboxylate + CO2 (R08165, EC 2.2.1.9). Catalysed by 2-succinyl-5-enolpyruvyl-6-hydroxy-3-cyclohexene-1-carboxylate synthase: menD (CHE218_27980).
- 2-Succinylbenzoate <=> 2-Succinylbenzoyl-CoA. ATP + 2-Succinylbenzoate + CoA <=> AMP + Diphosphate + 2-Succinylbenzoyl-CoA (R04030, EC 6.2.1.26). Catalysed by o-succinylbenzoate---CoA ligase: menE (CHE218_27940).
- D-Glycerate <=> 2-Phospho-D-glycerate. D-Glycerate + ATP <=> 2-Phospho-D-glycerate + ADP (R08572, EC 2.7.1.165). Catalysed by glycerate 2-kinase: garK (CHE218_19950).
- Malonyl-[acp] methyl ester <=> 3-Ketoglutaryl-[acp] methyl ester. Malonyl-[acp] methyl ester + Malonyl-[acyl-carrier protein] <=> 3-Ketoglutaryl-[acp] methyl ester + CO2 + Acyl-carrier protein (R10115, EC 2.3.1.179). Catalysed by 3-oxoacyl-[acyl-carrier-protein] synthase II: CHE218_04720.
- 3-Ketoglutaryl-[acp] methyl ester <=> 3-Hydroxyglutaryl-[acp] methyl ester. 3-Ketoglutaryl-[acp] methyl ester + NADPH + H+ <=> 3-Hydroxyglutaryl-[acp] methyl ester + NADP+ (R10116, EC 1.1.1.100). Catalysed by 3-oxoacyl-[acyl-carrier protein] reductase: CHE218_07070, CHE218_22710, CHE218_23770.
- Glutaryl-[acp] methyl ester <=> 3-Ketopimeloyl-[acp] methyl ester. Glutaryl-[acp] methyl ester + Malonyl-[acyl-carrier protein] <=> 3-Ketopimeloyl-[acp] methyl ester + CO2 + Acyl-carrier protein (R10119, EC 2.3.1.179). Catalysed by 3-oxoacyl-[acyl-carrier-protein] synthase II: CHE218_04720.
- 3-Ketopimeloyl-[acp] methyl ester <=> 3-Hydroxypimeloyl-[acp] methyl ester. 3-Ketopimeloyl-[acp] methyl ester + NADPH + H+ <=> 3-Hydroxypimeloyl-[acp] methyl ester + NADP+ (R10120, EC 1.1.1.100). Catalysed by 3-oxoacyl-[acyl-carrier protein] reductase: CHE218_07070, CHE218_22710, CHE218_23770.
- 2,5-Diamino-6-(5-phospho-D-ribosylamino)pyrimidin-4(3H)-one <=> 5-Amino-6-(5'-phosphoribosylamino)uracil. 2,5-Diamino-6-(5-phospho-D-ribosylamino)pyrimidin-4(3H)-one + H2O <=> 5-Amino-6-(5'-phosphoribosylamino)uracil + Ammonia (R03459, EC 3.5.4.26). Catalysed by diaminohydroxyphosphoribosylaminopyrimidine deaminase / 5-amino-6-(5-phosphoribosylamino)uracil reductase: ribD (CHE218_13210).
- 5-Amino-6-(5'-phosphoribosylamino)uracil <=> 5-Amino-6-(5'-phospho-D-ribitylamino)uracil. 5-Amino-6-(5'-phospho-D-ribitylamino)uracil + NADP+ <=> 5-Amino-6-(5'-phosphoribosylamino)uracil + NADPH + H+ (R03458, EC 1.1.1.193). Catalysed by diaminohydroxyphosphoribosylaminopyrimidine deaminase / 5-amino-6-(5-phosphoribosylamino)uracil reductase: ribD.
- 5-Amino-6-(1-D-ribitylamino)uracil + L-3,4-Dihydroxybutan-2-one 4-phosphate <=> 6,7-Dimethyl-8-(D-ribityl)lumazine. 5-Amino-6-(1-D-ribitylamino)uracil + L-3,4-Dihydroxybutan-2-one 4-phosphate <=> 6,7-Dimethyl-8-(D-ribityl)lumazine + 2 H2O + Orthophosphate (R04457, EC 2.5.1.78). Catalysed by 6,7-dimethyl-8-ribityllumazine synthase: ribH (CHE218_13240).
- 4-Amino-5-hydroxymethyl-2-methylpyrimidine diphosphate + 2-(2-Carboxy-4-methylthiazol-5-yl)ethyl phosphate <=> Thiamin monophosphate. 4-Amino-5-hydroxymethyl-2-methylpyrimidine diphosphate + 2-(2-Carboxy-4-methylthiazol-5-yl)ethyl phosphate <=> Thiamin monophosphate + Diphosphate + CO2 (R10712, EC 2.5.1.3). Catalysed by thiamine-phosphate pyrophosphorylase: thiE.
- UDP-glucose <=> UDP-glucuronate. UDP-glucose + H2O + 2 NAD+ <=> UDP-glucuronate + 2 NADH + 2 H+ (R00286, EC 1.1.1.22). Catalysed by UDPglucose 6-dehydrogenase: CHE218_15190.
- D-Xylulose <=> D-Xylulose 5-phosphate. ATP + D-Xylulose <=> ADP + D-Xylulose 5-phosphate (R01639, EC 2.7.1.17). Catalysed by xylulokinase: xylB (CHE218_26870).
- L-Homoserine <=> O-Phospho-L-homoserine. ATP + L-Homoserine <=> ADP + O-Phospho-L-homoserine (R01771, EC 2.7.1.39). Catalysed by homoserine kinase: thrB (CHE218_11300).
- trans-Cinnamate <=> cis-3-(3-Carboxyethenyl)-3,5-cyclohexadiene-1,2-diol. trans-Cinnamate + Oxygen + NADH + H+ <=> cis-3-(3-Carboxyethenyl)-3,5-cyclohexadiene-1,2-diol + NAD+ (R06783, EC 1.14.12.19). Catalysed by 3-phenylpropionate/trans-cinnamate dioxygenase ferredoxin component: CHE218_07220.
- Phenylacetic acid <=> Phenylacetyl-CoA. ATP + Phenylacetic acid + CoA <=> AMP + Diphosphate + Phenylacetyl-CoA (R02539, EC 6.2.1.30). Catalysed by phenylacetate-CoA ligase: paaF (CHE218_32070).
- Phenylacetyl-CoA <=> 2-(1,2-Epoxy-1,2-dihydrophenyl)acetyl-CoA. Phenylacetyl-CoA + Oxygen + NADPH + H+ <=> 2-(1,2-Epoxy-1,2-dihydrophenyl)acetyl-CoA + H2O + NADP+ (R09838, EC 1.14.13.149). Catalysed by ring-1,2-phenylacetyl-CoA epoxidase subunit PaaA: paaA (CHE218_32090); ring-1,2-phenylacetyl-CoA epoxidase subunit PaaB: paaB (CHE218_32100); ring-1,2-phenylacetyl-CoA epoxidase subunit PaaC: paaC (CHE218_32110); ring-1,2-phenylacetyl-CoA epoxidase subunit PaaD: paaJ (CHE218_32120); ring-1,2-phenylacetyl-CoA epoxidase subunit PaaE: paaK (CHE218_32130).
- 2-Oxepin-2(3H)-ylideneacetyl-CoA <=> 3-Oxo-5,6-dehydrosuberyl-CoA semialdehyde. 2-Oxepin-2(3H)-ylideneacetyl-CoA + H2O <=> 3-Oxo-5,6-dehydrosuberyl-CoA semialdehyde (R09836, EC 3.3.2.12). Catalysed by oxepin-CoA hydrolase / 3-oxo-5,6-dehydrosuberyl-CoA semialdehyde dehydrogenase: paaZ (CHE218_32050).
- 3-Oxo-5,6-dehydrosuberyl-CoA semialdehyde <=> 3-Oxo-5,6-dehydrosuberyl-CoA. 3-Oxo-5,6-dehydrosuberyl-CoA semialdehyde + NADP+ + H2O <=> 3-Oxo-5,6-dehydrosuberyl-CoA + NADPH + H+ (R09820, EC 1.2.1.91). Catalysed by oxepin-CoA hydrolase / 3-oxo-5,6-dehydrosuberyl-CoA semialdehyde dehydrogenase: paaZ.
- Coproporphyrinogen III <=> Coproporphyrin III. Coproporphyrinogen III + 3 Oxygen <=> Coproporphyrin III + 3 Hydrogen peroxide (R04178, EC 1.3.3.15). Catalysed by protoporphyrinogen/coproporphyrinogen III oxidase: hemG.
- 4-Methyl-2-oxopentanoate + Thiamin diphosphate <=> 3-Methyl-1-hydroxybutyl-ThPP + CO2 (R07601, EC 1.2.4.4). Catalysed by 2-oxoisovalerate dehydrogenase E1 component subunit alpha: pdhA (CHE218_06890), CHE218_21760; 2-oxoisovalerate dehydrogenase E1 component subunit beta: CHE218_06880, CHE218_21770.
- 3-Methyl-1-hydroxybutyl-ThPP + Enzyme N6-(lipoyl)lysine <=> [Dihydrolipoyllysine-residue (2-methylpropanoyl)transferase] S-(3-methylbutanoyl)dihydrolipoyllysine + Thiamin diphosphate (R07602, EC 1.2.4.4). Catalysed by 2-oxoisovalerate dehydrogenase E1 component subunit alpha: pdhA, CHE218_21760; 2-oxoisovalerate dehydrogenase E1 component subunit beta: CHE218_06880, CHE218_21770.
- [Dihydrolipoyllysine-residue (2-methylpropanoyl)transferase] S-(3-methylbutanoyl)dihydrolipoyllysine <=> 3-Methylbutanoyl-CoA + Enzyme N6-(dihydrolipoyl)lysine. 3-Methylbutanoyl-CoA + Enzyme N6-(dihydrolipoyl)lysine <=> CoA + [Dihydrolipoyllysine-residue (2-methylpropanoyl)transferase] S-(3-methylbutanoyl)dihydrolipoyllysine (R04097, EC 2.3.1.168). Catalysed by 2-oxoisovalerate dehydrogenase E2 component (dihydrolipoyl transacylase): CHE218_06870, CHE218_21780.
- 3-Methylcrotonyl-CoA <=> 3-Methylglutaconyl-CoA. ATP + 3-Methylcrotonyl-CoA + HCO3- <=> ADP + Orthophosphate + 3-Methylglutaconyl-CoA (R04138, EC 6.4.1.4). Catalysed by 3-methylcrotonyl-CoA carboxylase beta subunit: CHE218_06850.
- Oxaloacetate <=> L-Aspartate. L-Aspartate + 2-Oxoglutarate <=> Oxaloacetate + L-Glutamate (R00355, EC 2.6.1.1). Catalysed by aspartate aminotransferase: CHE218_28890.
- N-Acetyl-L-glutamate <=> N-Acetyl-L-glutamate 5-phosphate. ATP + N-Acetyl-L-glutamate <=> ADP + N-Acetyl-L-glutamate 5-phosphate (R02649, EC 2.7.2.8). Catalysed by acetylglutamate kinase: argB (CHE218_09740).
- N-Acetyl-L-glutamate 5-phosphate <=> N-Acetyl-L-glutamate 5-semialdehyde. N-Acetyl-L-glutamate 5-semialdehyde + Orthophosphate + NADP+ <=> N-Acetyl-L-glutamate 5-phosphate + NADPH + H+ (R03443, EC 1.2.1.38). Catalysed by N-acetyl-gamma-glutamyl-phosphate reductase: argC (CHE218_09760).
- Indoleglycerol phosphate <=> Indole. Indoleglycerol phosphate <=> Indole + D-Glyceraldehyde 3-phosphate (R02340, EC 4.2.1.20). Catalysed by tryptophan synthase alpha chain: trpA (CHE218_06210).
- Acetyl phosphate <=> Acetyl-CoA. Acetyl-CoA + Orthophosphate <=> CoA + Acetyl phosphate (R00230, EC 2.3.1.8). Catalysed by phosphate acetyltransferase: pta (CHE218_30380).
- L-Gulonate <=> L-Gulono-1,4-lactone. L-Gulono-1,4-lactone + H2O <=> L-Gulonate (R02933, EC 3.1.1.17). Catalysed by gluconolactonase: CHE218_20400.
- 2-Oxo-3-hydroxy-4-phosphobutanoate <=> O-Phospho-4-hydroxy-L-threonine. O-Phospho-4-hydroxy-L-threonine + 2-Oxoglutarate <=> 2-Oxo-3-hydroxy-4-phosphobutanoate + L-Glutamate (R05085, EC 2.6.1.52). Catalysed by phosphoserine aminotransferase: serC.
- Pyridoxine phosphate <=> Pyridoxal phosphate. Pyridoxine phosphate + Oxygen <=> Hydrogen peroxide + Pyridoxal phosphate (R00278, EC 1.4.3.5). Catalysed by pyridoxamine 5'-phosphate oxidase: pdxH_1 (CHE218_19000), pdxH_2 (CHE218_21410), CHE218_25400.
- Thiamin monophosphate <=> Thiamine. Thiamin monophosphate + H2O <=> Thiamine + Orthophosphate (R02135, EC 3.1.3.100). Catalysed by ribosome biogenesis GTPase / thiamine phosphate phosphatase: rsgA (CHE218_12040).
- 5,6-Dihydrouracil <=> 3-Ureidopropionate. 5,6-Dihydrouracil + H2O <=> 3-Ureidopropionate (R02269, EC 3.5.2.2). Catalysed by dihydropyrimidinase: hydA (CHE218_33280).
- (R)-5,6-Dihydrothymine <=> (R)-3-Ureidoisobutyrate. (R)-5,6-Dihydrothymine + H2O <=> (R)-3-Ureidoisobutyrate (R03055, EC 3.5.2.2). Catalysed by dihydropyrimidinase: hydA.
- Orotate + 5-Phospho-alpha-D-ribose 1-diphosphate <=> Orotidine 5'-phosphate. Orotidine 5'-phosphate + Diphosphate <=> Orotate + 5-Phospho-alpha-D-ribose 1-diphosphate (R01870, EC 2.4.2.10). Catalysed by orotate phosphoribosyltransferase: pyrE (CHE218_23180).
- Orotidine 5'-phosphate <=> UMP. Orotidine 5'-phosphate <=> UMP + CO2 (R00965, EC 4.1.1.23). Catalysed by orotidine-5'-phosphate decarboxylase: pyrF (CHE218_06050).
- Urate <=> 5-Hydroxyisourate. Urate + NADH + H+ + Oxygen <=> 5-Hydroxyisourate + NAD+ + H2O (R09514, EC 1.14.13.113). Catalysed by FAD-dependent urate hydroxylase: hpxO (CHE218_19170); FAD-dependent urate hydroxylase: hpyO (CHE218_18370).
- 5-Hydroxyisourate <=> 5-Hydroxy-2-oxo-4-ureido-2,5-dihydro-1H-imidazole-5-carboxylate. 5-Hydroxyisourate + H2O <=> 5-Hydroxy-2-oxo-4-ureido-2,5-dihydro-1H-imidazole-5-carboxylate (R06601, EC 3.5.2.17). Catalysed by 5-hydroxyisourate hydrolase: uraH (CHE218_19160).
- (S)-Allantoin <=> Allantoate. (S)-Allantoin + H2O <=> Allantoate (R02425, EC 3.5.2.5). Catalysed by allantoinase: allB (CHE218_19110).
- L-Threonine <=> 2-Oxobutanoate. L-Threonine <=> 2-Oxobutanoate + Ammonia (R00996, EC 4.3.1.19). Catalysed by threonine dehydratase: ilvA (CHE218_00180).
- Very-long-chain acyl-CoA <=> Very-long-chain alpha-carboxyacyl-CoA. ATP + Very-long-chain acyl-CoA + HCO3- <=> ADP + Orthophosphate + Very-long-chain alpha-carboxyacyl-CoA (R13256, EC 6.4.1.-). Catalysed by acetyl-CoA/propionyl-CoA/long-chain acyl-CoA carboxylase, biotin carboxylase, biotin carboxyl carrier protein: CHE218_12790.
- N-(5-Phospho-D-ribosyl)anthranilate <=> 1-(2-Carboxyphenylamino)-1-deoxy-D-ribulose 5-phosphate (R03509, EC 5.3.1.24). Catalysed by phosphoribosyl isomerase A: priA.
- Indoleglycerol phosphate <=> L-Tryptophan. L-Serine + Indoleglycerol phosphate <=> L-Tryptophan + D-Glyceraldehyde 3-phosphate + H2O (R02722, EC 4.2.1.20). Catalysed by tryptophan synthase alpha chain: trpA.
- L-Arginine <=> L-Ornithine + Urea. L-Arginine + H2O <=> L-Ornithine + Urea (R00551, EC 3.5.3.1). Catalysed by arginase: CHE218_11670, CHE218_19530.
- L-Tyrosine <=> 3-(4-Hydroxyphenyl)pyruvate. L-Tyrosine + 2-Oxoglutarate <=> 3-(4-Hydroxyphenyl)pyruvate + L-Glutamate (R00734, EC 2.6.1.1). Catalysed by aspartate aminotransferase: CHE218_28890.
- (R)-Pantoate + beta-Alanine <=> Pantothenate. ATP + (R)-Pantoate + beta-Alanine <=> AMP + Diphosphate + Pantothenate (R02473, EC 6.3.2.1). Catalysed by pantoate--beta-alanine ligase: panC (CHE218_17250).
- O-Phospho-L-homoserine <=> L-Threonine. O-Phospho-L-homoserine + H2O <=> L-Threonine + Orthophosphate (R01466, EC 4.2.3.1). Catalysed by threonine synthase: thrC (CHE218_11320).
- 2-Hydroxy-5-carboxymethylmuconate semialdehyde <=> 5-Carboxymethyl-2-hydroxymuconate. 2-Hydroxy-5-carboxymethylmuconate semialdehyde + NAD+ + H2O <=> 5-Carboxymethyl-2-hydroxymuconate + NADH + H+ (R04418, EC 1.2.1.60). Catalysed by 5-carboxymethyl-2-hydroxymuconic-semialdehyde dehydrogenase: hpaE (CHE218_13560).
- L-Ribulose 5-phosphate <=> D-Xylulose 5-phosphate (R05850, EC 5.1.3.4). Catalysed by L-ribulose-5-phosphate 4-epimerase: CHE218_26920.
- Acetoacetate <=> Acetone. Acetoacetate <=> Acetone + CO2 (R01366, EC 4.1.1.4). Catalysed by acetoacetate decarboxylase: CHE218_21880.
- GTP <=> (8S)-3',8-Cyclo-7,8-dihydroguanosine 5'-triphosphate. GTP + S-Adenosyl-L-methionine + Reduced acceptor <=> (8S)-3',8-Cyclo-7,8-dihydroguanosine 5'-triphosphate + 5'-Deoxyadenosine + L-Methionine + Acceptor (R09394, EC 4.1.99.22). Catalysed by GTP 3',8-cyclase: moaA (CHE218_29540).
- (8S)-3',8-Cyclo-7,8-dihydroguanosine 5'-triphosphate <=> Precursor Z. (8S)-3',8-Cyclo-7,8-dihydroguanosine 5'-triphosphate + H2O <=> Precursor Z + Diphosphate (R11372, EC 4.6.1.17). Catalysed by cyclic pyranopterin monophosphate synthase: moaC (CHE218_29510).
- Sarcosine <=> Glycine. Sarcosine + H2O + Oxygen <=> Glycine + Formaldehyde + Hydrogen peroxide (R00610, EC 1.5.3.1). Catalysed by sarcosine oxidase: solA_1 (CHE218_18770).
- L-Serine <=> Pyruvate. L-Serine <=> Pyruvate + Ammonia (R00220, EC 4.3.1.19). Catalysed by threonine dehydratase: ilvA.
- GDP <=> GTP. ATP + GDP <=> ADP + GTP (R00330, EC 2.7.4.6). Catalysed by nucleoside-diphosphate kinase: ndk.
- N-Acetylputrescine <=> N4-Acetylaminobutanal. N-Acetylputrescine + H2O + Oxygen <=> N4-Acetylaminobutanal + Ammonia + Hydrogen peroxide (R04025, EC 1.4.3.4). Catalysed by monoamine oxidase: CHE218_17870.
- D-arabino-Hex-3-ulose 6-phosphate <=> D-Fructose 6-phosphate (R05339, EC 5.3.1.27). Catalysed by 6-phospho-3-hexuloisomerase: hxlB (CHE218_13610).
- Prephenate <=> Phenylpyruvate. Prephenate <=> Phenylpyruvate + H2O + CO2 (R01373, EC 4.2.1.51). Catalysed by prephenate dehydratase: pheA (CHE218_25630).
- Phenylpyruvate <=> L-Phenylalanine. L-Phenylalanine + 2-Oxoglutarate <=> Phenylpyruvate + L-Glutamate (R00694, EC 2.6.1.1). Catalysed by aspartate aminotransferase: CHE218_28890.
- 4-Aminobutanoate <=> Succinate semialdehyde. 4-Aminobutanoate + 2-Oxoglutarate <=> Succinate semialdehyde + L-Glutamate (R01648, EC 2.6.1.19). Catalysed by 4-aminobutyrate aminotransferase / (S)-3-amino-2-methylpropionate transaminase / 5-aminovalerate transaminase: gabT.
- L-Arogenate <=> L-Phenylalanine. L-Arogenate <=> L-Phenylalanine + H2O + CO2 (R00691, EC 4.2.1.51). Catalysed by prephenate dehydratase: pheA.
- Nitrite <=> Ammonia. Ammonia + 3 NAD+ + 2 H2O <=> Nitrite + 3 NADH + 3 H+ (R00787, EC 1.7.1.15). Catalysed by nitrite reductase (NADH) large subunit: nirB (CHE218_13930).
- D-Glucose 1-phosphate <=> D-Glucose 6-phosphate (R08639, EC 5.4.2.2). Catalysed by phosphoglucomutase: pgm.
- Hexadecanoic acid <=> Palmitoyl-CoA. ATP + Hexadecanoic acid + CoA <=> AMP + Palmitoyl-CoA + Diphosphate (R01280, EC 6.2.1.3). Catalysed by long-chain-fatty-acid---CoA ligase: CHE218_03200, CHE218_04890, CHE218_08870.
- D-Ribose 5-phosphate + D-Glyceraldehyde 3-phosphate + L-Glutamine <=> Pyridoxal phosphate. D-Ribose 5-phosphate + D-Glyceraldehyde 3-phosphate + L-Glutamine <=> Pyridoxal phosphate + L-Glutamate + 3 H2O + Orthophosphate (R10089, EC 4.3.3.6). Catalysed by pyridoxal 5'-phosphate synthase pdxS subunit: pdxS (CHE218_05620); pyridoxal 5'-phosphate synthase pdxT subunit: pdxT (CHE218_05630).
- 2-Oxoadipate <=> Glutaryl-CoA. 2-Oxoadipate + CoA + NAD+ <=> Glutaryl-CoA + CO2 + NADH + H+ (R01933, EC 1.2.1.-). Catalysed by dihydrolipoyl dehydrogenase: lpdA_1, lpdA_2.
- 3-Dehydroshikimate <=> 3,4-Dihydroxybenzoate. 3-Dehydroshikimate <=> 3,4-Dihydroxybenzoate + H2O (R01627, EC 4.2.1.118). Catalysed by 3-dehydroshikimate dehydratase: qsuB (CHE218_05890).
- 6-Deoxy-6-sulfo-D-fructose 1-phosphate <=> (2S)-3-Sulfolactaldehyde. 6-Deoxy-6-sulfo-D-fructose 1-phosphate <=> Glycerone phosphate + (2S)-3-Sulfolactaldehyde (R10760, EC 4.1.2.57). Catalysed by sulfofructosephosphate aldolase: lacD (CHE218_26650).
- Malonyl-[acyl-carrier protein] + Hexadecanoyl-[acp] <=> 3-Oxostearoyl-[acp]. Hexadecanoyl-[acp] + Malonyl-[acyl-carrier protein] <=> 3-Oxostearoyl-[acp] + Acyl-carrier protein + CO2 (R07762, EC 2.3.1.179). Catalysed by 3-oxoacyl-[acyl-carrier-protein] synthase II: CHE218_04720.
- 3-Oxostearoyl-[acp] <=> (3R)-3-Hydroxyoctadecanoyl-[acyl-carrier protein]. 3-Oxostearoyl-[acp] + NADPH + H+ <=> (3R)-3-Hydroxyoctadecanoyl-[acyl-carrier protein] + NADP+ (R07763, EC 1.1.1.100). Catalysed by 3-oxoacyl-[acyl-carrier protein] reductase: CHE218_07070, CHE218_22710, CHE218_23770.
- Octanoic acid <=> [Lipoyl-carrier protein E2]-N6-octanoyl-L-lysine. ATP + Octanoic acid + Lipoyl-carrier protein E2 <=> [Lipoyl-carrier protein E2]-N6-octanoyl-L-lysine + AMP + Diphosphate (R12429, EC 6.3.1.20). Catalysed by lipoate---protein ligase: CHE218_25210.
- 3-Oxopropanoate <=> beta-Alanine. beta-Alanine + 2-Oxoglutarate <=> 3-Oxopropanoate + L-Glutamate (R00908, EC 2.6.1.19, 2.6.1.55). Catalysed by 4-aminobutyrate aminotransferase / (S)-3-amino-2-methylpropionate transaminase / 5-aminovalerate transaminase: gabT; taurine---2-oxoglutarate transaminase: CHE218_21900.
- Propanoyl-CoA <=> Propanoyl phosphate. Propanoyl-CoA + Orthophosphate <=> Propanoyl phosphate + CoA (R00921, EC 2.3.1.8). Catalysed by phosphate acetyltransferase: pta.
- Propanoyl-CoA <=> Enzyme N6-(S-propyldihydrolipoyl)lysine. Propanoyl-CoA + Enzyme N6-(dihydrolipoyl)lysine <=> CoA + Enzyme N6-(S-propyldihydrolipoyl)lysine (R10998, EC 2.3.1.168). Catalysed by 2-oxoisovalerate dehydrogenase E2 component (dihydrolipoyl transacylase): CHE218_06870, CHE218_21780.
- Fumarate <=> L-Aspartate. L-Aspartate <=> Fumarate + Ammonia (R00490, EC 4.3.1.1). Catalysed by aspartate ammonia-lyase: aspA (CHE218_10570).
- L-Glutamate <=> L-Glutamine. L-Glutamine + H2O <=> L-Glutamate + Ammonia (R00256, EC 3.5.1.2, 6.3.5.5). Catalysed by glutaminase: CHE218_04530; carbamoyl-phosphate synthase large subunit: carB; carbamoyl-phosphate synthase small subunit: carA; phosphoribosylformylglycinamidine synthase subunit PurQ / glutaminase: purQ.
- L-Glutamate <=> D-Glutamate (R00260, EC 5.1.1.3). Catalysed by glutamate racemase: murI (CHE218_01820).
- 2-Oxoglutarate <=> L-Glutamate. 2 L-Glutamate + NADP+ <=> L-Glutamine + 2-Oxoglutarate + NADPH + H+ (R00114, EC 1.4.1.13). Catalysed by glutamate synthase (NADPH) large chain: gltB.
- L-Glutamate <=> (S)-1-Pyrroline-5-carboxylate. (S)-1-Pyrroline-5-carboxylate + NAD+ + 2 H2O <=> L-Glutamate + NADH + H+ (R00707, EC 1.2.1.88). Catalysed by RHH-type transcriptional regulator, proline utilization regulon repressor / proline dehydrogenase / delta 1-pyrroline-5-carboxylate dehydrogenase: CHE218_24340, CHE218_28440.
- (4R)-4-Hydroxy-2-oxoglutarate <=> L-erythro-4-Hydroxyglutamate. L-erythro-4-Hydroxyglutamate + 2-Oxoglutarate <=> (4R)-4-Hydroxy-2-oxoglutarate + L-Glutamate (R05052, EC 2.6.1.1). Catalysed by aspartate aminotransferase: CHE218_28890.
- L-erythro-4-Hydroxyglutamate <=> L-1-Pyrroline-3-hydroxy-5-carboxylate. L-1-Pyrroline-3-hydroxy-5-carboxylate + NAD+ + 2 H2O <=> L-erythro-4-Hydroxyglutamate + NADH + H+ (R04444, EC 1.2.1.88). Catalysed by RHH-type transcriptional regulator, proline utilization regulon repressor / proline dehydrogenase / delta 1-pyrroline-5-carboxylate dehydrogenase: CHE218_24340, CHE218_28440.
- L-erythro-4-Hydroxyglutamate <=> L-1-Pyrroline-3-hydroxy-5-carboxylate. L-1-Pyrroline-3-hydroxy-5-carboxylate + NADP+ + 2 H2O <=> L-erythro-4-Hydroxyglutamate + NADPH + H+ (R04445, EC 1.2.1.88). Catalysed by RHH-type transcriptional regulator, proline utilization regulon repressor / proline dehydrogenase / delta 1-pyrroline-5-carboxylate dehydrogenase: CHE218_24340, CHE218_28440.
- L-erythro-4-Hydroxyglutamate <=> L-4-Hydroxyglutamate semialdehyde. L-erythro-4-Hydroxyglutamate + NADH + H+ <=> L-4-Hydroxyglutamate semialdehyde + NAD+ + H2O (R05051, EC 1.2.1.88). Catalysed by RHH-type transcriptional regulator, proline utilization regulon repressor / proline dehydrogenase / delta 1-pyrroline-5-carboxylate dehydrogenase: CHE218_24340, CHE218_28440.
- Pyridoxine <=> Pyridoxine phosphate. ATP + Pyridoxine <=> ADP + Pyridoxine phosphate (R01909, EC 2.7.1.35). Catalysed by pyridoxine kinase: pdxY (CHE218_05600).
- Hydroxypyruvate <=> 2-Hydroxy-3-oxopropanoate (R01394, EC 5.3.1.22). Catalysed by hydroxypyruvate isomerase: CHE218_22370.
- Pyruvate <=> (S)-Lactate. (S)-Lactate + 2 Ferricytochrome c <=> Pyruvate + 2 Ferrocytochrome c + 2 H+ (R00196, EC 1.1.2.3). Catalysed by L-lactate dehydrogenase (cytochrome): lldD (CHE218_24710).
- Pyruvate <=> Acetyl-CoA. Pyruvate + CoA + NAD+ <=> Acetyl-CoA + CO2 + NADH + H+ (R00209, EC 1.2.1.104). Catalysed by pyruvate dehydrogenase E1 component: aceE (CHE218_04770); dihydrolipoyl dehydrogenase: lpdA_1, lpdA_2; pyruvate dehydrogenase E2 component (dihydrolipoyllysine-residue acetyltransferase): sucB (CHE218_04980).
- L-Cysteate <=> 3-Sulfopyruvate. L-Cysteate + 2-Oxoglutarate <=> 3-Sulfopyruvate + L-Glutamate (R02433, EC 2.6.1.1). Catalysed by aspartate aminotransferase: CHE218_28890.
- D-Alanine <=> D-Alanyl-D-alanine. ATP + 2 D-Alanine <=> ADP + Orthophosphate + D-Alanyl-D-alanine (R01150, EC 6.3.2.4). Catalysed by D-alanine-D-alanine ligase: CHE218_02600.
- 3-Sulfinylpyruvate <=> 3-Sulfino-L-alanine. 3-Sulfino-L-alanine + 2-Oxoglutarate <=> 3-Sulfinylpyruvate + L-Glutamate (R02619, EC 2.6.1.1). Catalysed by aspartate aminotransferase: CHE218_28890.
- L-Cysteine + [Enzyme]-cysteine <=> [Enzyme]-S-sulfanylcysteine. [Enzyme]-cysteine + L-Cysteine <=> [Enzyme]-S-sulfanylcysteine + L-Alanine (R07460, EC 2.8.1.7). Catalysed by cysteine desulfurase: CHE218_00680, CHE218_03160.
- Taurine <=> Sulfoacetaldehyde. Taurine + 2-Oxoglutarate <=> Sulfoacetaldehyde + L-Glutamate (R01684, EC 2.6.1.55). Catalysed by taurine---2-oxoglutarate transaminase: CHE218_21900.
- Mercaptopyruvate <=> L-Cysteine. L-Cysteine + 2-Oxoglutarate <=> Mercaptopyruvate + Glutamate (R00896, EC 2.6.1.1). Catalysed by aspartate aminotransferase: CHE218_28890.
- Phosphoenolpyruvate <=> Pyruvate. Nucleoside triphosphate + Pyruvate <=> NDP + Phosphoenolpyruvate (R02320, EC 2.7.1.40). Catalysed by pyruvate kinase: pyk.
- Phosphoenolpyruvate <=> Enolpyruvoyl-2-diphospho-5'-guanosine. Phosphoenolpyruvate + GTP <=> Enolpyruvoyl-2-diphospho-5'-guanosine + Diphosphate (R12646, EC 2.7.7.105). Catalysed by 2-phospho-L-lactate/phosphoenolpyruvate guanylyltransferase: cofC.
- Enolpyruvoyl-2-diphospho-5'-guanosine <=> Dehydro coenzyme F420-0. Enolpyruvoyl-2-diphospho-5'-guanosine + 7,8-Didemethyl-8-hydroxy-5-deazariboflavin <=> GMP + Dehydro coenzyme F420-0 (R12648, EC 2.7.8.28). Catalysed by LPPG:FO 2-phospho-L-lactate transferase: cofD.
- Oxaloacetate <=> L-Aspartate. L-Aspartate + H2O + Oxygen <=> Oxaloacetate + Ammonia + Hydrogen peroxide (R00357, EC 1.4.3.16). Catalysed by L-aspartate oxidase: nadB.
- 2-Oxoglutarate <=> Succinyl-CoA. 2-Oxoglutarate + CoA + NAD+ <=> Succinyl-CoA + CO2 + NADH + H+ (R08549, EC 1.2.1.105). Catalysed by dihydrolipoyl dehydrogenase: lpdA_1, lpdA_2; multifunctional 2-oxoglutarate metabolism enzyme: CHE218_11970.
- D-Glutamate <=> D-Glutamine. D-Glutamine + H2O <=> D-Glutamate + Ammonia (R01579, EC 3.5.1.2). Catalysed by glutaminase: CHE218_04530; phosphoribosylformylglycinamidine synthase subunit PurQ / glutaminase: purQ.
- Succinate semialdehyde <=> 2,4-Dihydroxyhept-2-enedioate. Succinate semialdehyde + Pyruvate <=> 2,4-Dihydroxyhept-2-enedioate (R01647, EC 4.1.2.52). Catalysed by 4-hydroxy-2-oxoheptanedioate aldolase: hpaI (CHE218_13590).
- (S)-Methylmalonate semialdehyde <=> L-3-Aminoisobutanoate. L-3-Aminoisobutanoate + 2-Oxoglutarate <=> (S)-Methylmalonate semialdehyde + L-Glutamate (R04188, EC 2.6.1.22). Catalysed by 4-aminobutyrate aminotransferase / (S)-3-amino-2-methylpropionate transaminase / 5-aminovalerate transaminase: gabT.
- 2-Methylpropanoyl-CoA <=> [Dihydrolipoyllysine-residue (2-methylpropanoyl)transferase] S-(2-methylpropanoyl)dihydrolipoyllysine. 2-Methylpropanoyl-CoA + Enzyme N6-(dihydrolipoyl)lysine <=> CoA + [Dihydrolipoyllysine-residue (2-methylpropanoyl)transferase] S-(2-methylpropanoyl)dihydrolipoyllysine (R02662, EC 2.3.1.168). Catalysed by 2-oxoisovalerate dehydrogenase E2 component (dihydrolipoyl transacylase): CHE218_06870, CHE218_21780.
- 2-Phenylacetamide <=> Phenylacetic acid. 2-Phenylacetamide + H2O <=> Phenylacetic acid + Ammonia (R02540, EC 3.5.1.4). Catalysed by amidase: CHE218_11260, CHE218_17020, CHE218_19080, CHE218_25730.
- L-Phenylalanine <=> 2-Phenylacetamide. L-Phenylalanine + Oxygen <=> 2-Phenylacetamide + CO2 (R00698, EC 1.11.1.21). Catalysed by catalase-peroxidase: katG (CHE218_12270).
- Mandelonitrile <=> Prunasin. Prunasin + H2O <=> Mandelonitrile + D-Glucose (R02558, EC 3.2.1.21). Catalysed by beta-glucosidase: CHE218_29070.
- Prunasin <=> Amygdalin. Prunasin + D-Glucose <=> Amygdalin + H2O (R02985, EC 3.2.1.21). Catalysed by beta-glucosidase: CHE218_29070.
- Quercetin <=> Isoquercitrin. Isoquercitrin + H2O <=> Quercetin + beta-D-Glucose (R13065, EC 3.2.1.21). Catalysed by beta-glucosidase: CHE218_29070.
- 4-Coumaryl alcohol <=> p-Hydroxyphenyl lignin (R04007, EC 1.11.1.21). Catalysed by catalase-peroxidase: katG.
- Coniferyl alcohol <=> Guaiacyl lignin (R02596, EC 1.11.1.21). Catalysed by catalase-peroxidase: katG.
- Sinapyl alcohol <=> Syringyl lignin (R03919, EC 1.11.1.21). Catalysed by catalase-peroxidase: katG.
- Itaconate <=> Itaconyl-CoA. ATP + Itaconate + CoA <=> ADP + Orthophosphate + Itaconyl-CoA (R02404, EC 6.2.1.5). Catalysed by succinyl-CoA synthetase alpha subunit: sucD; succinyl-CoA synthetase beta subunit: sucC.
- GTP <=> Guanosine 3'-diphosphate 5'-triphosphate. ATP + GTP <=> AMP + Guanosine 3'-diphosphate 5'-triphosphate (R00429, EC 2.7.6.5). Catalysed by GTP diphosphokinase / guanosine-3',5'-bis(diphosphate) 3'-diphosphatase: relA (CHE218_05710).
- Guanosine 3',5'-bis(diphosphate) <=> GDP. Guanosine 3',5'-bis(diphosphate) + H2O <=> GDP + Diphosphate (R00336, EC 3.1.7.2). Catalysed by GTP diphosphokinase / guanosine-3',5'-bis(diphosphate) 3'-diphosphatase: relA.
- GDP <=> GTP. GTP + Pyruvate <=> GDP + Phosphoenolpyruvate (R00430, EC 2.7.1.40). Catalysed by pyruvate kinase: pyk.
- Guanine <=> GMP. GMP + Diphosphate <=> Guanine + 5-Phospho-alpha-D-ribose 1-diphosphate (R01229, EC 2.4.2.8). Catalysed by hypoxanthine phosphoribosyltransferase: hpt (CHE218_17350).
- Xanthine <=> Xanthosine 5'-phosphate. Xanthosine 5'-phosphate + Diphosphate <=> Xanthine + 5-Phospho-alpha-D-ribose 1-diphosphate (R02142, EC 2.4.2.8). Catalysed by hypoxanthine phosphoribosyltransferase: hpt.
- dGTP <=> dGMP. dGTP + H2O <=> dGMP + Diphosphate (R01855, EC 3.6.1.-). Catalysed by XTP/dITP diphosphohydrolase: rdgB (CHE218_01840).
- dGTP <=> Deoxyguanosine. dGTP + H2O <=> Deoxyguanosine + Triphosphate (R01856, EC 3.1.5.1). Catalysed by dGTPase: dgt (CHE218_26960).
- Tetrahydrofolate <=> 10-Formyltetrahydrofolate. 10-Formyltetrahydrofolate + H2O <=> Formate + Tetrahydrofolate (R00944, EC 3.5.1.10). Catalysed by formyltetrahydrofolate deformylase: purU (CHE218_23330).
- Tetrahydrofolate <=> 10-Formyltetrahydrofolate. L-Methionyl-tRNA + 10-Formyltetrahydrofolate <=> Tetrahydrofolate + N-Formylmethionyl-tRNA (R03940, EC 2.1.2.9). Catalysed by methionyl-tRNA formyltransferase: fmt (CHE218_06100).
- Tetrahydrofolate <=> 5,10-Methenyltetrahydrofolate. 5'-Phosphoribosylglycinamide + 5,10-Methenyltetrahydrofolate + H2O <=> 5'-Phosphoribosyl-N-formylglycinamide + Tetrahydrofolate (R04326, EC 2.1.2.2). Catalysed by phosphoribosylglycinamide formyltransferase 1: purN.
- 3',5'-Cyclic AMP <=> AMP. 3',5'-Cyclic AMP + H2O <=> AMP (R00191, EC 3.1.4.53). Catalysed by 3',5'-cyclic-AMP phosphodiesterase: cpdA_1 (CHE218_10580), cpdA_2 (CHE218_33510).
- dATP <=> dADP. dATP + Pyruvate <=> dADP + Phosphoenolpyruvate (R01138, EC 2.7.1.40). Catalysed by pyruvate kinase: pyk.
- IMP <=> Hypoxanthine. IMP + Diphosphate <=> Hypoxanthine + 5-Phospho-alpha-D-ribose 1-diphosphate (R01132, EC 2.4.2.8). Catalysed by hypoxanthine phosphoribosyltransferase: hpt.
